Degradation of aromatic compounds - Caulobacter vibrioides NA1000
KEGG pathway ccs01220
Organism: Caulobacter vibrioides NA1000 (Prokaryotes > Bacteria > Alphaproteobacteria > Caulobacter)
Projected from a reference pathway through KEGG orthologs, so not all of it need apply to this organism.
Class: Pathway map

## Xylene degradation, xylene => methylbenzoate (module M00537, partly present)
1. p-Xylene => 4-Methylbenzyl alcohol. Reaction R05288. No gene is listed for this step.
2. 4-Methylbenzyl alcohol => p-Tolualdehyde. 4-Methylbenzyl alcohol + NAD+ <=> p-Tolualdehyde + NADH + H+ (R05282, EC 1.1.1.90). Catalysed by aryl-alcohol dehydrogenase: CCNA_02479.
3. p-Tolualdehyde => Toluate. p-Tolualdehyde + NADP+ + H2O <=> Toluate + NADPH + H+ (R05289, EC 1.2.1.28). Catalysed by benzaldehyde dehydrogenase (NAD): CCNA_02480.
4. New starting compound: o-Xylene => 2-Methylbenzyl alcohol. Reaction R05442. No gene is listed for this step.
5. 2-Methylbenzyl alcohol => 2-Methylbenzaldehyde. 2-Methylbenzyl alcohol + NAD+ <=> 2-Methylbenzaldehyde + NADH + H+ (R05348, EC 1.1.1.90). Catalysed by aryl-alcohol dehydrogenase: CCNA_02479.
6. 2-Methylbenzaldehyde => o-Toluate. 2-Methylbenzaldehyde + NADP+ + H2O <=> o-Toluate + NADPH + H+ (R05663, EC 1.2.1.28). Catalysed by benzaldehyde dehydrogenase (NAD): CCNA_02480.
7. New starting compound: m-Xylene => 3-Methylbenzyl alcohol. Reaction R05443. No gene is listed for this step.
8. 3-Methylbenzyl alcohol => 3-Methylbenzaldehyde. 3-Methylbenzyl alcohol + NAD+ <=> 3-Methylbenzaldehyde + NADH + H+ (R05347, EC 1.1.1.90). Catalysed by aryl-alcohol dehydrogenase: CCNA_02479.
9. 3-Methylbenzaldehyde => m-Methylbenzoate. 3-Methylbenzaldehyde + NADP+ + H2O <=> m-Methylbenzoate + NADPH + H+ (R05664, EC 1.2.1.28). Catalysed by benzaldehyde dehydrogenase (NAD): CCNA_02480.

## Toluene degradation, toluene => benzoate (module M00538, partly present)
1. Toluene => Benzyl alcohol. Reaction R02550. No gene is listed for this step.
2. Benzyl alcohol => Benzaldehyde. Benzyl alcohol + NAD+ <=> Benzaldehyde + NADH + H+ (R01763, EC 1.1.1.90). Catalysed by aryl-alcohol dehydrogenase: CCNA_02479.
3. Benzaldehyde => Benzoate. Benzaldehyde + NAD+ + H2O <=> Benzoate + NADH + H+ (R01419, EC 1.2.1.28). Catalysed by benzaldehyde dehydrogenase (NAD): CCNA_02480.

## Further reactions
- 2-Hydroxymuconate <=> gamma-Oxalocrotonate (R03966, EC 5.3.2.6). Catalysed by 4-oxalocrotonate tautomerase: CCNA_03070.
- 2-Hydroxy-2,4-pentadienoate => 4-Hydroxy-2-oxopentanoate. 2-Hydroxy-2,4-pentadienoate + H2O <=> 4-Hydroxy-2-oxopentanoate (R02601, EC 4.2.1.80). Catalysed by 2-keto-4-pentenoate hydratase: CCNA_01577.
- 2-Hydroxy-5-methyl-cis,cis-muconate <=> 2-Oxo-5-methyl-cis-muconate (R05389, EC 5.3.2.6). Catalysed by 4-oxalocrotonate tautomerase: CCNA_03070.
- trans-Cinnamate => cis-3-(3-Carboxyethenyl)-3,5-cyclohexadiene-1,2-diol. trans-Cinnamate + Oxygen + NADH + H+ <=> cis-3-(3-Carboxyethenyl)-3,5-cyclohexadiene-1,2-diol + NAD+ (R06783, EC 1.14.12.19). Catalysed by 3-phenylpropionate/trans-cinnamate dioxygenase ferredoxin reductase component: CCNA_03640.
- 2-Oxo-2,3-dihydrofuran-5-acetate => 3-Oxoadipate. 2-Oxo-2,3-dihydrofuran-5-acetate + H2O <=> 3-Oxoadipate (R02991, EC 3.1.1.24). Catalysed by 3-oxoadipate enol-lactonase / 4-carboxymuconolactone decarboxylase: CCNA_02494.
- 3,4-Dihydroxybenzoate => 3-Carboxy-cis,cis-muconate. 3,4-Dihydroxybenzoate + Oxygen <=> 3-Carboxy-cis,cis-muconate (R01631, EC 1.13.11.3). Catalysed by protocatechuate 3,4-dioxygenase, alpha subunit: CCNA_02492; protocatechuate 3,4-dioxygenase, beta subunit: CCNA_02491.
- 3-Carboxy-cis,cis-muconate => 2-Carboxy-2,5-dihydro-5-oxofuran-2-acetate. 2-Carboxy-2,5-dihydro-5-oxofuran-2-acetate <=> 3-Carboxy-cis,cis-muconate (R03307, EC 5.5.1.2). Catalysed by 3-carboxy-cis,cis-muconate cycloisomerase: CCNA_02493.
- 2-Carboxy-2,5-dihydro-5-oxofuran-2-acetate => 2-Oxo-2,3-dihydrofuran-5-acetate. 2-Carboxy-2,5-dihydro-5-oxofuran-2-acetate <=> 2-Oxo-2,3-dihydrofuran-5-acetate + CO2 (R03470, EC 4.1.1.44). Catalysed by 3-oxoadipate enol-lactonase / 4-carboxymuconolactone decarboxylase: CCNA_02494.
- 4-Hydroxybenzoate => 3,4-Dihydroxybenzoate. 4-Hydroxybenzoate + Oxygen + NADPH + H+ <=> 3,4-Dihydroxybenzoate + NADP+ + H2O (R01298, EC 1.14.13.2). Catalysed by p-hydroxybenzoate 3-monooxygenase: CCNA_02487.
- 3-Hydroxybenzaldehyde => 3-Hydroxybenzoate. 3-Hydroxybenzaldehyde + NAD+ + H2O <=> 3-Hydroxybenzoate + NADH + H+ (R07667, EC 1.2.1.28). Catalysed by benzaldehyde dehydrogenase (NAD): CCNA_02480.
- Phenol => 4-Hydroxybenzoate. 4-Hydroxybenzoate <=> Phenol + CO2 (R01238, EC 4.1.1.61). Catalysed by flavin prenyltransferase: CCNA_03399.
- epsilon-Caprolactone => 6-Hydroxyhexanoic acid. epsilon-Caprolactone + H2O <=> 6-Hydroxyhexanoic acid (R03751, EC 3.1.1.17). Catalysed by gluconolactonase: CCNA_01282, CCNA_02212.
- Phenylpropanoate => cis-3-(Carboxy-ethyl)-3,5-cyclo-hexadiene-1,2-diol. Phenylpropanoate + Oxygen + NADH + H+ <=> cis-3-(Carboxy-ethyl)-3,5-cyclo-hexadiene-1,2-diol + NAD+ (R06782, EC 1.14.12.19). Catalysed by 3-phenylpropionate/trans-cinnamate dioxygenase ferredoxin reductase component: CCNA_03640.
- 1-Hydroxymethylnaphthalene => 1-Naphthaldehyde. 1-Hydroxymethylnaphthalene + NAD+ <=> 1-Naphthaldehyde + NADH + H+ (R06917, EC 1.1.1.1). Catalysed by S-(hydroxymethyl)glutathione dehydrogenase / alcohol dehydrogenase: CCNA_02601, CCNA_03124.
- (2-Naphthyl)methanol => 2-Naphthaldehyde. (2-Naphthyl)methanol + NAD+ <=> 2-Naphthaldehyde + NADH + H+ (R06927, EC 1.1.1.1). Catalysed by S-(hydroxymethyl)glutathione dehydrogenase / alcohol dehydrogenase: CCNA_02601, CCNA_03124.
